Skeletal Muscle ['T3(81360)'] (ACabbia/tissueModels-distance): Blood Group Biosynthesis
Organism: an organism or community that the file does not name
28 reactions and 9 genes.
The model file names no subsystems; reactions are grouped by the subsystem or pathway that their identifiers have in BiGG, VMH, KEGG or MetaCyc, so a group may be only a fragment of its pathway.

reaction | equation | compartment | EC | gene rule | PMID
B3GNT51g: UDP-GlcNAc:betaGal beta-1,3-N-acetylglucosaminyltransferase 5 | beta-D-galactosyl-(1->4)-beta-D-glucosyl-(1<->1)-N-acylsphingosine + UDP-N-acetyl-alpha-D-glucosamine(2-) => N-acetyl-beta-D-glucosaminyl-(1->3)-beta-D-galactosyl-(1->4)-beta-D-glucosylceramide + H+ + UDP(3-) | Golgi apparatus | - | HGNC:15684 | -
B3GALTg: Beta galactosyltransferase | N-acetyl-beta-D-glucosaminyl-(1->3)-beta-D-galactosyl-(1->4)-beta-D-glucosylceramide + UDP-D-galactose(2-) => Lc4Cer + H+ + UDP(3-) | Golgi apparatus | - | - | -
FUT12g: Galactoside 2-alpha-L-fucosyltransferase 1 | Lc4Cer + GDP-L-fucose(2-) => alpha-L-Fuc-(1->2)-beta-D-Gal-(1->3)-beta-D-GlcNAc-(1->4)-beta-D-Gal-(1->4)-beta-D-Glc-(1->1')-Cer + GDP(3-) + H+ | Golgi apparatus | 2.4.1.69 | HGNC:4012 | -
ABO1g: ABO blood group (transferase A, alpha 1-3-N-acetylgalactosaminyltransferase; transferase B, alpha 1-3-galactosyltransferase) | alpha-L-Fuc-(1->2)-beta-D-Gal-(1->3)-beta-D-GlcNAc-(1->4)-beta-D-Gal-(1->4)-beta-D-Glc-(1->1')-Cer + UDP-N-acetyl-D-galactosamine(2-) => alpha-D-GalNAc-(1->3)-[alpha-L-Fuc-(1->2)]-beta-D-Gal-(1->3)-beta-D-GlcNAc-(1->3)-beta-D-Gal-(1->4)-beta-D-Glc-(1->1')-Cer + H+ + UDP(3-) | Golgi apparatus | - | HGNC:79 | -
B3GNT311g: UDP-GlcNAc:betaGal beta-1,3-N-acetylglucosaminyltransferase 3, Golgi apparatus | alpha-D-GalNAc-(1->3)-[alpha-L-Fuc-(1->2)]-beta-D-Gal-(1->3)-beta-D-GlcNAc-(1->3)-beta-D-Gal-(1->4)-beta-D-Glc-(1->1')-Cer + UDP-D-galactose(2-) => alpha-D-GalNAc-(1->3)-[alpha-L-Fuc-(1->2)]-beta-D-Gal-(1->3)-beta-D-GlcNAc-(1->3)-alpha-D-Gal-(1->4)-beta-D-Gal-(1->4)-beta-D-Glc-(1->1')-Cer + H+ + UDP(3-) | Golgi apparatus | - | HGNC:13528 | -
FUT15g: Galactoside 2-alpha-L-fucosyltransferase 1 | alpha-D-GalNAc-(1->3)-[alpha-L-Fuc-(1->2)]-beta-D-Gal-(1->3)-beta-D-GlcNAc-(1->3)-alpha-D-Gal-(1->4)-beta-D-Gal-(1->4)-beta-D-Glc-(1->1')-Cer + GDP-L-fucose(2-) => alpha-Fuc-(1->2)-[alpha-Fuc-(1->2)-beta-Gal-(1->3)-alpha-GalNAc-(1->3)]-beta-Gal-(1->4)-beta-GlcNAc-(1->3)-beta-Gal-(1->4)-beta-Glc-(1<->1')-Cer + GDP(3-) + H+ | Golgi apparatus | - | HGNC:4012 | -
ABO5g: ABO blood group (transferase A, alpha 1-3-N-acetylgalactosaminyltransferase; transferase B, alpha 1-3-galactosyltransferase) | alpha-Fuc-(1->2)-[alpha-Fuc-(1->2)-beta-Gal-(1->3)-alpha-GalNAc-(1->3)]-beta-Gal-(1->4)-beta-GlcNAc-(1->3)-beta-Gal-(1->4)-beta-Glc-(1<->1')-Cer + UDP-N-acetyl-D-galactosamine(2-) => alpha-GalNAc-(1->3)-[alpha-Fuc-(1->2)]-beta-Gal-(1->3)-alpha-GalNAc-(1->3)-[alpha-Fuc-(1->2)]-beta-Gal-(1->4)-beta-GlcNAc-(1->3)-beta-Gal-(1->4)-beta-Glc-(1->1')-Cer + H+ + UDP(3-) | Golgi apparatus | - | HGNC:79 | -
FUT34g: fucosyltransferase 3 (galactoside 3(4)-L-fucosyltransferase, Lewis blood group included) 1 | alpha-L-Fuc-(1->2)-beta-D-Gal-(1->3)-beta-D-GlcNAc-(1->4)-beta-D-Gal-(1->4)-beta-D-Glc-(1->1')-Cer + GDP-L-fucose(2-) => Leb glycolipid + GDP(3-) + H+ | Golgi apparatus | - | HGNC:4014 | -
FUT31g: fucosyltransferase 3 (galactoside 3(4)-L-fucosyltransferase, Lewis blood group included) 1 | Lc4Cer + GDP-L-fucose(2-) => Lea glycolipid + GDP(3-) + H+ | Golgi apparatus | - | HGNC:4014 | -
B3GNT310g: UDP-GlcNAc:betaGal beta-1,3-N-acetylglucosaminyltransferase 3, Golgi apparatus | N-acetyl-beta-D-glucosaminyl-(1->3)-beta-D-galactosyl-(1->4)-beta-D-glucosylceramide + UDP-D-galactose(2-) => beta-D-galactosyl-(1->4)-N-acetyl-beta-D-glucosaminyl-(1->3)-beta-D-galactosyl-(1->4)-beta-D-glucosylceramide + H+ + UDP(3-) | Golgi apparatus | - | HGNC:13528 | -
B3GNT11g: UDP-GlcNAc:betaGal beta-1,3-N-acetylglucosaminyltransferase 1 | beta-D-galactosyl-(1->4)-N-acetyl-beta-D-glucosaminyl-(1->3)-beta-D-galactosyl-(1->4)-beta-D-glucosylceramide + UDP-N-acetyl-alpha-D-glucosamine(2-) => N-acetyl-beta-D-glucosaminyl-(1->3)-beta-D-galactosyl-(1->4)-N-acetyl-beta-D-glucosaminyl-(1->3)-beta-D-galactosyl-(1->4)-beta-D-glucosylceramide + H+ + UDP(3-) | Golgi apparatus | - | HGNC:15629 | -
B3GNT312g: UDP-GlcNAc:betaGal beta-1,3-N-acetylglucosaminyltransferase 3, Golgi apparatus | N-acetyl-beta-D-glucosaminyl-(1->3)-beta-D-galactosyl-(1->4)-N-acetyl-beta-D-glucosaminyl-(1->3)-beta-D-galactosyl-(1->4)-beta-D-glucosylceramide + UDP-D-galactose(2-) => beta-D-Gal-(1->4)-beta-D-GlcNAc-(1->3)-beta-D-Gal-(1->4)-beta-D-GlcNAc-(1->3)-beta-D-Gal-(1->4)-beta-D-Glc-(1<->1')-Cer + H+ + UDP(3-) | Golgi apparatus | - | HGNC:13528 | -
FUT16g: Galactoside 2-alpha-L-fucosyltransferase 1 | beta-D-Gal-(1->4)-beta-D-GlcNAc-(1->3)-beta-D-Gal-(1->4)-beta-D-GlcNAc-(1->3)-beta-D-Gal-(1->4)-beta-D-Glc-(1<->1')-Cer + GDP-L-fucose(2-) => alpha-L-Fuc-(1->2)-beta-D-Gal-(1->4)-beta-D-GlcNAc-(1->3)-beta-D-Gal-(1->4)-beta-D-GlcNAc-(1->3)-beta-D-Gal-(1->4)-beta-D-Glc-(1->1')-Cer + GDP(3-) + H+ | Golgi apparatus | - | HGNC:4012 | -
ABO6g: ABO blood group (transferase A, alpha 1-3-N-acetylgalactosaminyltransferase; transferase B, alpha 1-3-galactosyltransferase) | alpha-L-Fuc-(1->2)-beta-D-Gal-(1->4)-beta-D-GlcNAc-(1->3)-beta-D-Gal-(1->4)-beta-D-GlcNAc-(1->3)-beta-D-Gal-(1->4)-beta-D-Glc-(1->1')-Cer + UDP-N-acetyl-D-galactosamine(2-) => alpha-D-GalNAc-(1->3)-[alpha-L-Fuc-(1->2)]-beta-D-Gal-(1->4)-beta-D-GlcNAc-(1->3)-beta-D-Gal-(1->4)-beta-D-GlcNAc-(1->3)-beta-D-Gal-(1->4)-beta-D-Glc-(1->1')-Cer + H+ + UDP(3-) | Golgi apparatus | - | HGNC:79 | -
B3GNT313g: UDP-GlcNAc:betaGal beta-1,3-N-acetylglucosaminyltransferase 3, Golgi apparatus | alpha-D-GalNAc-(1->3)-[alpha-L-Fuc-(1->2)]-beta-D-Gal-(1->4)-beta-D-GlcNAc-(1->3)-beta-D-Gal-(1->4)-beta-D-GlcNAc-(1->3)-beta-D-Gal-(1->4)-beta-D-Glc-(1->1')-Cer + UDP-D-galactose(2-) => (Gal)4 (GalNAc)1 (Glc)1 (GlcNAc)2 (LFuc)1 (Cer)1 + H+ + UDP(3-) | Golgi apparatus | - | HGNC:13528 | -
FUT17g: Galactoside 2-alpha-L-fucosyltransferase 1 | (Gal)4 (GalNAc)1 (Glc)1 (GlcNAc)2 (LFuc)1 (Cer)1 + GDP-L-fucose(2-) => (Gal)4 (GalNAc)1 (Glc)1 (GlcNAc)2 (LFuc)2 (Cer)1 + GDP(3-) + H+ | Golgi apparatus | - | HGNC:4012 | -
ABO7g: ABO blood group (transferase A, alpha 1-3-N-acetylgalactosaminyltransferase; transferase B, alpha 1-3-galactosyltransferase) | (Gal)4 (GalNAc)1 (Glc)1 (GlcNAc)2 (LFuc)2 (Cer)1 + UDP-N-acetyl-D-galactosamine(2-) => Type IIIAb + H+ + UDP(3-) | Golgi apparatus | - | HGNC:79 | -
ABO8g: ABO blood group (transferase A, alpha 1-3-N-acetylgalactosaminyltransferase; transferase B, alpha 1-3-galactosyltransferase) | alpha-L-Fuc-(1->2)-beta-D-Gal-(1->4)-beta-D-GlcNAc-(1->3)-beta-D-Gal-(1->4)-beta-D-GlcNAc-(1->3)-beta-D-Gal-(1->4)-beta-D-Glc-(1->1')-Cer + UDP-D-galactose(2-) => (Gal)4 (Glc)1 (GlcNAc)2 (LFuc)1 (Cer)1 + H+ + UDP(3-) | Golgi apparatus | - | HGNC:79 | -
GCNTg: N-acetyllactosaminide beta-1,6-N-acetylglucosaminyl-transferase | beta-D-Gal-(1->4)-beta-D-GlcNAc-(1->3)-beta-D-Gal-(1->4)-beta-D-GlcNAc-(1->3)-beta-D-Gal-(1->4)-beta-D-Glc-(1<->1')-Cer + UDP-N-acetyl-alpha-D-glucosamine(2-) => beta-D-Gal-(1->4)-beta-D-GlcNAc-(1->3)-[beta-D-GlcNAc-(1->6)]-beta-D-Gal-(1->4)-beta-D-GlcNAc-(1->3)-beta-D-Gal-(1->4)-beta-D-Glc-(1<->1')-Cer + H+ + UDP(3-) | Golgi apparatus | - | HGNC:4204 | -
B3GNT314g: UDP-GlcNAc:betaGal beta-1,3-N-acetylglucosaminyltransferase 3, Golgi apparatus | beta-D-Gal-(1->4)-beta-D-GlcNAc-(1->3)-[beta-D-GlcNAc-(1->6)]-beta-D-Gal-(1->4)-beta-D-GlcNAc-(1->3)-beta-D-Gal-(1->4)-beta-D-Glc-(1<->1')-Cer + UDP-D-galactose(2-) => beta-D-Gal-(1->4)-beta-D-GlcNAc-(1->3)-[beta-D-Gal-(1->4)-beta-D-GlcNAc-(1->6)]-beta-D-Gal-(1->4)-beta-D-GlcNAc-(1->3)-beta-D-Gal-(1->4)-beta-D-Glc-(1<->1')-Cer + H+ + UDP(3-) | Golgi apparatus | - | HGNC:13528 | -
FUT18g: Galactoside 2-alpha-L-fucosyltransferase 1 | beta-D-Gal-(1->4)-beta-D-GlcNAc-(1->3)-[beta-D-Gal-(1->4)-beta-D-GlcNAc-(1->6)]-beta-D-Gal-(1->4)-beta-D-GlcNAc-(1->3)-beta-D-Gal-(1->4)-beta-D-Glc-(1<->1')-Cer + 2 GDP-L-fucose(2-) => alpha-L-Fuc-(1->2)-beta-D-Gal-(1->4)-beta-D-GlcNAc-(1->3)-[alpha-L-Fuc-(1->2)-beta-D-Gal-(1->4)-beta-D-GlcNAc-(1->6)]-beta-D-Gal-(1->4)-beta-D-GlcNAc-(1->3)-beta-D-Gal-(1->4)-beta-D-Glc-(1<->1')-Cer + 2 GDP(3-) + 2 H+ | Golgi apparatus | - | HGNC:4012 | -
ABO9g: ABO blood group (transferase A, alpha 1-3-N-acetylgalactosaminyltransferase; transferase B, alpha 1-3-galactosyltransferase) | alpha-L-Fuc-(1->2)-beta-D-Gal-(1->4)-beta-D-GlcNAc-(1->3)-[alpha-L-Fuc-(1->2)-beta-D-Gal-(1->4)-beta-D-GlcNAc-(1->6)]-beta-D-Gal-(1->4)-beta-D-GlcNAc-(1->3)-beta-D-Gal-(1->4)-beta-D-Glc-(1<->1')-Cer + 2 UDP-D-galactose(2-) => alpha-D-Gal-(1->3)-beta-D-Gal-(1->4)-[alpha-L-Fuc-(1->3)]-beta-D-GlcNAc-(1->3)-[alpha-D-Gal-(1->3)-beta-D-Gal-(1->4)-[alpha-L-Fuc-(1->3)]-beta-D-GlcNAc-(1->6)]-beta-D-Gal-(1->4)-beta-D-GlcNAc-(1->3)-beta-D-Gal-(1->4)-beta-D-Glc-(1<->1')-Cer + 2 H+ + 2 UDP(3-) | Golgi apparatus | - | HGNC:79 | -
FUT14g: Galactoside 2-alpha-L-fucosyltransferase 1 | beta-D-galactosyl-(1->4)-N-acetyl-beta-D-glucosaminyl-(1->3)-beta-D-galactosyl-(1->4)-beta-D-glucosylceramide + GDP-L-fucose(2-) => Type IIH glycolipid + GDP(3-) + H+ | Golgi apparatus | - | HGNC:4012 | -
ABO4g: ABO blood group (transferase A, alpha 1-3-N-acetylgalactosaminyltransferase; transferase B, alpha 1-3-galactosyltransferase) | Type IIH glycolipid + UDP-N-acetyl-D-galactosamine(2-) => alpha-D-GalNAc-(1->3)-[alpha-L-Fuc-(1->2)]-beta-D-Gal-(1->3)-beta-D-GlcNAc-(1->3)-beta-D-Gal-(1->4)-beta-D-Glc-(1->1')-Cer + H+ + UDP(3-) | Golgi apparatus | - | HGNC:79 | -
FUT93g: Alpha-(1,3)-fucosyltransferase | Type IIH glycolipid + GDP-L-fucose(2-) => alpha-L-Fuc-(1->2)-beta-D-Gal-(1->4)-[alpha-L-Fuc-(1->3)]-beta-D-GlcNAc-(1->3)-beta-D-Gal-(1->4)-beta-D-Glc-(1->1')-Cer + GDP(3-) + H+ | Golgi apparatus | - | HGNC:4020 | -
FUT91g: Alpha-(1,3)-fucosyltransferase | beta-D-galactosyl-(1->4)-N-acetyl-beta-D-glucosaminyl-(1->3)-beta-D-galactosyl-(1->4)-beta-D-glucosylceramide + GDP-L-fucose(2-) => Lacto-N-fucopentaosyl III ceramide + GDP(3-) + H+ | Golgi apparatus | - | HGNC:4020 | -
ST3GAL61g: Type 2 lactosamine alpha-2,3-sialyltransferase | CMP-N-acetyl-beta-neuraminate(2-) + beta-D-galactosyl-(1->4)-N-acetyl-beta-D-glucosaminyl-(1->3)-beta-D-galactosyl-(1->4)-beta-D-glucosylceramide => alpha-Neup5NAc-(2->3)-beta-D-Galp-(1->4)-beta-D-GlcpNAc-(1->3)-beta-D-Galp-(1->4)-beta-D-Glcp-(1<->1')-Cer + CMP(2-) | Golgi apparatus | 2.4.99.10 | HGNC:18080 | -
FUT92g: Alpha-(1,3)-fucosyltransferase | alpha-Neup5NAc-(2->3)-beta-D-Galp-(1->4)-beta-D-GlcpNAc-(1->3)-beta-D-Galp-(1->4)-beta-D-Glcp-(1<->1')-Cer + GDP-L-fucose(2-) => alpha-Neu5Ac-(2->3)-beta-D-Gal (1->4)-[alpha-L-Fuc-(1->3)]-beta-D-GlcNAc-(1->3)-beta-D-Gal-(1->4)-beta-D-Glc-(1<->1')-Cer + GDP(3-) + H+ | Golgi apparatus | - | HGNC:4020 | -

Genes: HGNC:79, HGNC:15629, HGNC:13528, HGNC:15684, HGNC:4012, HGNC:4014, HGNC:4020, HGNC:4204, HGNC:18080